A KEGG organism pathway
Organism: Brucella melitensis NI (Prokaryotes > Bacteria > Alphaproteobacteria > Brucella)
Derived from the reference map by orthology, which does not show that the pathway is active here.

## Reactions
  L-Tyrosine <=> 3-(4-Hydroxyphenyl)pyruvate. L-Tyrosine + 2-Oxoglutarate <=> 3-(4-Hydroxyphenyl)pyruvate + L-Glutamate (R00734, EC 2.6.1.1, 2.6.1.9). Catalysed by aspartate aminotransferase: BMNI_I1443; histidinol-phosphate aminotransferase: BMNI_I1891, BMNI_I0638.
  Prephenate => 3-(4-Hydroxyphenyl)pyruvate. Prephenate + NAD+ <=> 3-(4-Hydroxyphenyl)pyruvate + CO2 + NADH + H+ (R01728, EC 1.3.1.12). Catalysed by cyclohexadieny/prephenate dehydrogenase: BMNI_I1892.

Name of this pathway: Novobiocin biosynthesis - Brucella melitensis NI
KEGG pathway bmw00401
Class: Metabolism > Biosynthesis of other secondary metabolites
